Fatty acid elongation in Latilactobacillus curvatus
Subsystem of Latilactobacillus_curvatus_ELA204023_testmultiplegenomes (TheMEMOLab/SalmonMicrobialGenomeAtlas_SMGA), a genome-scale metabolic model of Latilactobacillus curvatus. It holds 6 reactions and 1 gene.
The model file names no subsystems; reactions are grouped by the subsystem or pathway that their identifiers have in BiGG, VMH, KEGG or MetaCyc, so a group may be only a fragment of its pathway.

- Acetyl-CoA + Butanoyl-CoA <-> CoA + 3-Oxohexanoyl-CoA in the cytosol. butanoyl CoA acetyl CoA C butanoyltransferase (EC 2.3.1.16, 2.3.1.9), encoded by Latilactobacillus_curvatus_ELA204023__testmultiplegenomes.RAST.CDS.169 or Latilactobacillus_curvatus_ELA204023__testmultiplegenomes.RAST.CDS.169.
- Acetyl-CoA + Octanoyl-CoA (n-C8:0CoA) <-> CoA + 3-Oxodecanoyl-CoA in the cytosol. Octanoyl CoA acetyl CoA C acyltransferase (EC 2.3.1.16), encoded by Latilactobacillus_curvatus_ELA204023__testmultiplegenomes.RAST.CDS.169 or Latilactobacillus_curvatus_ELA204023__testmultiplegenomes.RAST.CDS.169.
- Acetyl-CoA + Tetradecanoyl-CoA (n-C14:0CoA) <-> CoA + 3-Oxohexadecanoyl-CoA in the cytosol. myristoyl CoA acetylCoA C myristoyltransferase (EC 2.3.1.155, 2.3.1.16), encoded by Latilactobacillus_curvatus_ELA204023__testmultiplegenomes.RAST.CDS.169.
- Acetyl-CoA + Decanoyl-CoA (n-C10:0CoA) <-> CoA + 3-Oxododecanoyl-CoA in the cytosol. Decanoyl CoA acetyl CoA C acyltransferase (EC 2.3.1.16), encoded by Latilactobacillus_curvatus_ELA204023__testmultiplegenomes.RAST.CDS.169 or Latilactobacillus_curvatus_ELA204023__testmultiplegenomes.RAST.CDS.169.
- Acetyl-CoA + Hexanoyl-CoA (n-C6:0CoA) <-> CoA + 3-Oxooctanoyl-CoA in the cytosol. Hexanoyl CoA acetyl CoA C acyltransferase (EC 2.3.1.16), encoded by Latilactobacillus_curvatus_ELA204023__testmultiplegenomes.RAST.CDS.169.
- Acetyl-CoA + Dodecanoyl-CoA (n-C12:0CoA) <-> CoA + 3-Oxotetradecanoyl-CoA in the cytosol. Lauroyl CoA acetyl CoA C acyltransferase (EC 2.3.1.16), encoded by Latilactobacillus_curvatus_ELA204023__testmultiplegenomes.RAST.CDS.169 or Latilactobacillus_curvatus_ELA204023__testmultiplegenomes.RAST.CDS.169.